D-Amino acid metabolism - Chlamydia pneumoniae CWL029
KEGG pathway cpn00470
Organism: Chlamydia pneumoniae CWL029 (Prokaryotes > Bacteria > Chlamydiota > Chlamydia)
Projected from a reference pathway through KEGG orthologs, so not all of it need apply to this organism.
Class: Metabolism > Metabolism of other amino acids

Reactions
* D-Alanine => D-Alanyl-D-alanine. ATP + 2 D-Alanine <=> ADP + Orthophosphate + D-Alanyl-D-alanine (R01150, EC 6.3.2.4). Catalysed by D-alanine-D-alanine ligase: murC_ddlA (CPn_0905).
* D-Glutamate => UDP-N-acetylmuramoyl-L-alanyl-D-glutamate. ATP + UDP-N-acetylmuramoyl-L-alanine + D-Glutamate <=> ADP + Orthophosphate + UDP-N-acetylmuramoyl-L-alanyl-D-glutamate (R02783, EC 6.3.2.9). Catalysed by UDP-N-acetylmuramoylalanine--D-glutamate ligase: murD (CPn_0901).
* LL-2,6-Diaminoheptanedioate <=> meso-2,6-Diaminoheptanedioate (R02735, EC 5.1.1.7). Catalysed by diaminopimelate epimerase: dapF (CPn_0519).
